One subsystem of iECDH10B_1368 (pascalaldo/bigg_models_data), a genome-scale metabolic model of an organism or community that the file does not name: 271 reactions and 7 genes (part 1 of 2).

reaction | equation | compartment | EC | gene rule | PMID
(R)-Propane-1,2-diol transport via diffusion (extracellular to periplasm) | (R)-Propane-1,2-diol [extracellular space] ⇌ (R)-Propane-1,2-diol [periplasm] | several | - | ECDH10B_0223 or ECDH10B_0999 or ECDH10B_1500 or ECDH10B_2372 | -
(S)-Propane-1,2-diol transport via diffusion (extracellular to periplasm) | (S)-Propane-1,2-diol [extracellular space] ⇌ (S)-Propane-1,2-diol [periplasm] | several | - | ECDH10B_0223 or ECDH10B_0999 or ECDH10B_1500 or ECDH10B_2372 | -
23cAMP transport via diffusion (extracellular to periplasm) | 2',3'-Cyclic AMP [extracellular space] ⇌ 2',3'-Cyclic AMP [periplasm] | several | - | ECDH10B_0223 or ECDH10B_0999 or ECDH10B_1500 or ECDH10B_2372 | -
23cCMP transport via diffusion (extracellular to periplasm) | 2',3'-Cyclic CMP [extracellular space] ⇌ 2',3'-Cyclic CMP [periplasm] | several | - | ECDH10B_0223 or ECDH10B_0999 or ECDH10B_1500 or ECDH10B_2372 | -
23cGMP transport via diffusion (extracellular to periplasm) | 2',3'-Cyclic GMP [extracellular space] ⇌ 2',3'-Cyclic GMP [periplasm] | several | - | ECDH10B_0223 or ECDH10B_0999 or ECDH10B_1500 or ECDH10B_2372 | -
23cUMP transport via diffusion (extracellular to periplasm) | 2',3'-Cyclic UMP [extracellular space] ⇌ 2',3'-Cyclic UMP [periplasm] | several | - | ECDH10B_0223 or ECDH10B_0999 or ECDH10B_1500 or ECDH10B_2372 | -
2,3-diaminopropionate transport via diffusion | 2,3-diaminopropionate [extracellular space] ⇌ 2,3-diaminopropionate [periplasm] | several | - | ECDH10B_0223 or ECDH10B_0999 or ECDH10B_1500 or ECDH10B_2372 | -
meso-2,6-Diaminoheptanedioate transport via diffusion (extracellular to periplasm) | meso-2,6-Diaminoheptanedioate [extracellular space] ⇌ meso-2,6-Diaminoheptanedioate [periplasm] | several | - | ECDH10B_0223 or ECDH10B_0999 or ECDH10B_1500 or ECDH10B_2372 | -
dihydroxyphenylacetaldehyde transport via diffusion (extracellular to periplasm) | 3,4-Dihydroxyphenylacetaldehyde [extracellular space] ⇌ 3,4-Dihydroxyphenylacetaldehyde [periplasm] | several | - | ECDH10B_0223 or ECDH10B_0999 or ECDH10B_1500 or ECDH10B_2372 | -
3AMP transport via diffusion (extracellular to periplasm) | 3'-AMP [extracellular space] ⇌ 3'-AMP [periplasm] | several | - | ECDH10B_0223 or ECDH10B_0999 or ECDH10B_1500 or ECDH10B_2372 | -
3CMP transport via diffusion (extracellular to periplasm) | 3'-cmp [extracellular space] ⇌ 3'-cmp [periplasm] | several | - | ECDH10B_0223 or ECDH10B_0999 or ECDH10B_1500 or ECDH10B_2372 | -
3GMP transport via diffusion (extracellular to periplasm) | 3'-GMP [extracellular space] ⇌ 3'-GMP [periplasm] | several | - | ECDH10B_0999 or ECDH10B_1500 or ECDH10B_2372 or ECDH10B_0223 | -
3-hydroxypropionate transport via diffusion (extracellular to periplasm) | 3-Hydroxypropanoate [extracellular space] ⇌ 3-Hydroxypropanoate [periplasm] | several | - | ECDH10B_1500 or ECDH10B_0999 or ECDH10B_2372 or ECDH10B_0223 | -
LalaDgluMdap (tripeptide) transport via diffusion (extracellular to periplasm) | L-alanine-D-glutamate-meso-2,6-diaminoheptanedioate [extracellular space] ⇌ L-alanine-D-glutamate-meso-2,6-diaminoheptanedioate [periplasm] | several | - | ECDH10B_0223 or ECDH10B_0999 or ECDH10B_1500 or ECDH10B_2372 | -
3UMP transport via diffusion (extracellular to periplasm) | 3'-UMP [extracellular space] ⇌ 3'-UMP [periplasm] | several | - | ECDH10B_0223 or ECDH10B_0999 or ECDH10B_1500 or ECDH10B_2372 | -
4-hydroxyphenylacetaldehyde transport via diffusion (extracellular to periplasm) | 4-Hydroxyphenylacetaldehyde [extracellular space] ⇌ 4-Hydroxyphenylacetaldehyde [periplasm] | several | - | ECDH10B_0223 or ECDH10B_0999 or ECDH10B_1500 or ECDH10B_2372 | -
LalaDgluMdapDala (pentapeptide) transport via diffusion (extracellular to periplasm) | L-alanine-D-glutamate-meso-2,6-diaminoheptanedioate-D-alanine [extracellular space] ⇌ L-alanine-D-glutamate-meso-2,6-diaminoheptanedioate-D-alanine [periplasm] | several | - | ECDH10B_0223 or ECDH10B_0999 or ECDH10B_1500 or ECDH10B_2372 | -
5-Dehydro-D-gluconate transport via diffusion (extracellular to periplasm) | 5-Dehydro-D-gluconate [extracellular space] ⇌ 5-Dehydro-D-gluconate [periplasm] | several | - | ECDH10B_0223 or ECDH10B_0999 or ECDH10B_2372 or ECDH10B_1500 | -
5-Methylthio-D-ribose transport via proton diffusion (extracellular to periplasm) | 5-Methylthio-D-ribose [extracellular space] ⇌ 5-Methylthio-D-ribose [periplasm] | several | - | ECDH10B_1500 or ECDH10B_0999 or ECDH10B_2372 or ECDH10B_0223 | -
4-aminobutyrate transport via diffusion (extracellular to periplasm) | 4-Aminobutanoate [extracellular space] ⇌ 4-Aminobutanoate [periplasm] | several | - | ECDH10B_0223 or ECDH10B_0999 or ECDH10B_1500 or ECDH10B_2372 | -
acetoacetate transport via diffusion (extracellular to periplasm) | Acetoacetate [extracellular space] ⇌ Acetoacetate [periplasm] | several | - | ECDH10B_0223 or ECDH10B_0999 or ECDH10B_1500 or ECDH10B_2372 | -
acetaldehyde transport via diffusion (extracellular to periplasm) | Acetaldehyde [extracellular space] ⇌ Acetaldehyde [periplasm] | several | - | ECDH10B_0223 or ECDH10B_0999 or ECDH10B_1500 or ECDH10B_2372 | -
N-acetyl-D-galactosamine 1-phosphate transport via diffusion (extracellular to periplasm) | N-Acetyl-D-galactosamine 1-phosphate [extracellular space] ⇌ N-Acetyl-D-galactosamine 1-phosphate [periplasm] | several | - | ECDH10B_0223 or ECDH10B_0999 or ECDH10B_1500 or ECDH10B_2372 | -
N-acetyl-D-galactosamine transport via diffusion (extracellular to periplasm) | N-Acetyl-D-galactosamine [extracellular space] ⇌ N-Acetyl-D-galactosamine [periplasm] | several | - | ECDH10B_0223 or ECDH10B_0999 or ECDH10B_1500 or ECDH10B_2372 | -
N-acetyl-D-glucosamine 1-phosphate transport via diffusion (extracellular to periplasm) | N-Acetyl-D-glucosamine 1-phosphate [extracellular space] ⇌ N-Acetyl-D-glucosamine 1-phosphate [periplasm] | several | - | ECDH10B_0223 or ECDH10B_0999 or ECDH10B_1500 or ECDH10B_2372 | -
N-Acetyl-D-glucosamine transport via diffusion (extracellular to periplasm) | N-Acetyl-D-glucosamine [extracellular space] ⇌ N-Acetyl-D-glucosamine [periplasm] | several | - | ECDH10B_0223 or ECDH10B_0999 or ECDH10B_1500 or ECDH10B_2372 | -
N-acetyl-D-mannosamine transport via diffusion (extracellular to periplasm) | N-Acetyl-D-mannosamine [extracellular space] ⇌ N-Acetyl-D-mannosamine [periplasm] | several | - | ECDH10B_0223 or ECDH10B_0999 or ECDH10B_1500 or ECDH10B_2372 | -
N-acetylmuramate transport via diffusion (extracellular to periplasm) | N-Acetylmuramate [extracellular space] → N-Acetylmuramate [periplasm] | several | - | ECDH10B_0223 or ECDH10B_0999 or ECDH10B_1500 or ECDH10B_2372 | -
O-Acetyl-L-serine transport via diffusion (extracellular to periplasm) | O-Acetyl-L-serine [extracellular space] ⇌ O-Acetyl-L-serine [periplasm] | several | - | ECDH10B_1500 or ECDH10B_2372 or ECDH10B_0223 or ECDH10B_0999 | -
Acetate transport via diffusion (extracellular to periplasm) | Acetate [extracellular space] ⇌ Acetate [periplasm] | several | - | ECDH10B_0223 or ECDH10B_0999 or ECDH10B_1500 or ECDH10B_2372 | -
adenine transport via diffusion (extracellular to periplasm) | Adenine [extracellular space] ⇌ Adenine [periplasm] | several | - | ECDH10B_0223 or ECDH10B_0999 or ECDH10B_1500 or ECDH10B_2372 | -
agmatine transport via diffusion (extracellular to periplasm) | Agmatine [extracellular space] ⇌ Agmatine [periplasm] | several | - | ECDH10B_0223 or ECDH10B_0999 or ECDH10B_1500 or ECDH10B_2372 | -
alpha-ketoglutarate transport via diffusion (extracellular to periplasm) | 2-Oxoglutarate [extracellular space] ⇌ 2-Oxoglutarate [periplasm] | several | - | ECDH10B_0223 or ECDH10B_0999 or ECDH10B_1500 or ECDH10B_2372 | -
D-alanyl-D-alanine (DalaDala) transport via diffusion (extracellular to periplasm) | D-Alanyl-D-alanine [extracellular space] ⇌ D-Alanyl-D-alanine [periplasm] | several | - | ECDH10B_0223 or ECDH10B_0999 or ECDH10B_1500 or ECDH10B_2372 | -
L-alanine transport via diffusion (extracellular to periplasm) | L-Alanine [extracellular space] ⇌ L-Alanine [periplasm] | several | - | ECDH10B_0223 or ECDH10B_0999 or ECDH10B_1500 or ECDH10B_2372 | -
allantoin transport via diffusion (extracellular to periplasm) | Allantoin [extracellular space] ⇌ Allantoin [periplasm] | several | - | ECDH10B_0223 or ECDH10B_0999 or ECDH10B_1500 or ECDH10B_2372 | -
Allose transport via diffusion (extracellular to periplasm) | D-Allose [extracellular space] ⇌ D-Allose [periplasm] | several | - | ECDH10B_0223 or ECDH10B_0999 or ECDH10B_1500 or ECDH10B_2372 | -
AMP transport via diffusion (extracellular to periplasm) | AMP [extracellular space] ⇌ AMP [periplasm] | several | - | ECDH10B_2372 or ECDH10B_0999 or ECDH10B_1500 or ECDH10B_0223 | -
GlcNAc-anhMurNAc transport via diffusion (extracellular to periplasm) | N-Acetyl-D-glucosamine(anhydrous)N-Acetylmuramic acid [extracellular space] ⇌ N-Acetyl-D-glucosamine(anhydrous)N-Acetylmuramic acid [periplasm] | several | - | ECDH10B_0223 or ECDH10B_0999 or ECDH10B_1500 or ECDH10B_2372 | -
arbutin transport via diffusion (extracellular to periplasm) | Arbutin [extracellular space] → Arbutin [periplasm] | several | - | ECDH10B_2372 or ECDH10B_1500 or ECDH10B_0223 or ECDH10B_0999 | -
L-arabinose transport via diffusion (extracellular to periplasm) | L-Arabinose [extracellular space] ⇌ L-Arabinose [periplasm] | several | - | ECDH10B_0223 or ECDH10B_0999 or ECDH10B_1500 or ECDH10B_2372 | -
L-arginine transport via diffusion (extracellular to periplasm) | L-Arginine [extracellular space] ⇌ L-Arginine [periplasm] | several | - | ECDH10B_0223 or ECDH10B_0999 or ECDH10B_1500 or ECDH10B_2372 | -
L-ascorbate transport via diffusion (extracellular to periplasm) | L-Ascorbate [extracellular space] ⇌ L-Ascorbate [periplasm] | several | - | ECDH10B_0223 or ECDH10B_0999 or ECDH10B_1500 or ECDH10B_2372 | -
L-asparagine transport via diffusion (extracellular to periplasm) | L-Asparagine [extracellular space] ⇌ L-Asparagine [periplasm] | several | - | ECDH10B_0223 or ECDH10B_0999 or ECDH10B_1500 or ECDH10B_2372 | -
arsenite transport via diffusion (extracellular to periplasm) | arsenite [extracellular space] ⇌ arsenite [periplasm] | several | - | ECDH10B_0223 or ECDH10B_0999 or ECDH10B_1500 or ECDH10B_2372 | -
L-aspartate transport via diffusion (extracellular to periplasm) | L-Aspartate [extracellular space] ⇌ L-Aspartate [periplasm] | several | - | ECDH10B_0223 or ECDH10B_0999 or ECDH10B_1500 or ECDH10B_2372 | -
beta-alanine transport via diffusion (extracellular to periplasm) | beta-Alanine [extracellular space] ⇌ beta-Alanine [periplasm] | several | - | ECDH10B_0223 or ECDH10B_0999 or ECDH10B_1500 or ECDH10B_2372 | -
Biotin transport via diffusion (extracellular to periplasm) | Biotin [extracellular space] ⇌ Biotin [periplasm] | several | - | ECDH10B_2372 or ECDH10B_1500 or ECDH10B_0223 or ECDH10B_0999 | -
butanesulfonate transport via diffusion (extracellular to periplasm) | butanesulfonate [extracellular space] ⇌ butanesulfonate [periplasm] | several | - | ECDH10B_0223 or ECDH10B_0999 or ECDH10B_1500 or ECDH10B_2372 | -
Butyrate transport via diffusion (extracellular to periplasm) | Butyrate (n-C4:0) [extracellular space] ⇌ Butyrate (n-C4:0) [periplasm] | several | - | ECDH10B_0223 or ECDH10B_0999 or ECDH10B_1500 or ECDH10B_2372 | -
calcium (Ca+2) transport via diffusion (extracellular to periplasm) | Calcium [extracellular space] ⇌ Calcium [periplasm] | several | 3.6.3.8 | ECDH10B_0223 or ECDH10B_0999 or ECDH10B_1500 or ECDH10B_2372 | -
cadmium (Cd+2) transport via diffusion (extracellular to periplasm) | Cadmium [extracellular space] ⇌ Cadmium [periplasm] | several | - | ECDH10B_0223 or ECDH10B_0999 or ECDH10B_1500 or ECDH10B_2372 | -
L-Cysteinylglycine transport via diffusion (extracellular to periplasm) | Cys-Gly [extracellular space] ⇌ Cys-Gly [periplasm] | several | - | ECDH10B_0223 or ECDH10B_0999 or ECDH10B_1500 or ECDH10B_2372 | -
choline transport via diffusion (extracellular to periplasm) | Choline [extracellular space] ⇌ Choline [periplasm] | several | - | ECDH10B_0223 or ECDH10B_0999 or ECDH10B_1500 or ECDH10B_2372 | -
chitobiose transport via diffusion (extracellular to periplasm) | N,N'-diacetylchitobiose [extracellular space] ⇌ N,N'-diacetylchitobiose [periplasm] | several | - | ECDH10B_2372 or ECDH10B_0999 or ECDH10B_1500 or ECDH10B_0223 | -
citrate transport via diffusion (extracellular to periplasm) | Citrate [extracellular space] ⇌ Citrate [periplasm] | several | - | ECDH10B_0223 or ECDH10B_0999 or ECDH10B_1500 or ECDH10B_2372 | -
chloride (Cl-1) transport via diffusion (extracellular to periplasm) | Chloride [extracellular space] ⇌ Chloride [periplasm] | several | - | ECDH10B_0223 or ECDH10B_0999 or ECDH10B_1500 or ECDH10B_2372 | -
CMP transport via diffusion (extracellular to periplasm) | CMP [extracellular space] ⇌ CMP [periplasm] | several | - | ECDH10B_0223 or ECDH10B_0999 or ECDH10B_1500 or ECDH10B_2372 | -
Chloramphenicol transport via diffusion (extracellular to periplasm) | Chloramphenicol [extracellular space] ⇌ Chloramphenicol [periplasm] | several | - | ECDH10B_1500 or ECDH10B_2372 or ECDH10B_0999 or ECDH10B_0223 | -
CO2 transport via diffusion (extracellular to periplasm) | CO2 [extracellular space] ⇌ CO2 [periplasm] | several | - | ECDH10B_0223 or ECDH10B_0999 or ECDH10B_1500 or ECDH10B_2372 | -
cobalt (Co+2) transport via diffusion (extracellular to periplasm) | Co2+ [extracellular space] ⇌ Co2+ [periplasm] | several | - | ECDH10B_0223 or ECDH10B_0999 or ECDH10B_1500 or ECDH10B_2372 | -
D-carnitine transport via diffusion (extracellular to periplasm) | D-Carnitine [extracellular space] ⇌ D-Carnitine [periplasm] | several | - | ECDH10B_1500 or ECDH10B_2372 or ECDH10B_0999 or ECDH10B_0223 | -
L-carnitine transport via diffusion (extracellular to periplasm) | L-Carnitine [extracellular space] ⇌ L-Carnitine [periplasm] | several | - | ECDH10B_0223 or ECDH10B_0999 or ECDH10B_1500 or ECDH10B_2372 | -
cytosine transport via diffusion (extracellular to periplasm) | Cytosine [extracellular space] ⇌ Cytosine [periplasm] | several | - | ECDH10B_0223 or ECDH10B_0999 or ECDH10B_1500 or ECDH10B_2372 | -
copper (Cu+2) transport via diffusion (extracellular to periplasm) | Cu2+ [extracellular space] ⇌ Cu2+ [periplasm] | several | - | ECDH10B_2372 or ECDH10B_0223 or ECDH10B_0999 or ECDH10B_1500 | -
copper (Cu+1) transport via diffusion (extracellular to periplasm) | Cu+ [extracellular space] ⇌ Cu+ [periplasm] | several | - | ECDH10B_0223 or ECDH10B_0999 or ECDH10B_1500 or ECDH10B_2372 | -
Cyanide transport via diffusion (extracellular to periplasm) | Hydrogen cyanide [extracellular space] ⇌ Hydrogen cyanide [periplasm] | several | - | ECDH10B_0223 or ECDH10B_0999 or ECDH10B_1500 or ECDH10B_2372 | -
Cyanate transport via diffusion (extracellular to periplasm) | Cyanate [extracellular space] ⇌ Cyanate [periplasm] | several | - | ECDH10B_0223 or ECDH10B_0999 or ECDH10B_1500 or ECDH10B_2372 | -
D-cysteine transport via diffusion (extracellular to periplasm) | D-Cysteine [extracellular space] ⇌ D-Cysteine [periplasm] | several | - | ECDH10B_0223 or ECDH10B_0999 or ECDH10B_1500 or ECDH10B_2372 | -
L-cysteine transport via diffusion (extracellular to periplasm) | L-Cysteine [extracellular space] ⇌ L-Cysteine [periplasm] | several | - | ECDH10B_0223 or ECDH10B_0999 or ECDH10B_1500 or ECDH10B_2372 | -
cytidine transport via diffusion (extracellular to periplasm) | Cytidine [extracellular space] ⇌ Cytidine [periplasm] | several | - | ECDH10B_0223 or ECDH10B_0999 or ECDH10B_1500 or ECDH10B_2372 | -
D-lactate transport via diffusion (extracellular to periplasm) | D-Lactate [extracellular space] ⇌ D-Lactate [periplasm] | several | - | ECDH10B_0223 or ECDH10B_0999 or ECDH10B_1500 or ECDH10B_2372 | -
D-Alanine transport via diffusion (extracellular to periplasm) | D-Alanine [extracellular space] ⇌ D-Alanine [periplasm] | several | - | ECDH10B_0223 or ECDH10B_0999 or ECDH10B_1500 or ECDH10B_2372 | -
dAMP transport via diffusion (extracellular to periplasm) | dAMP [extracellular space] ⇌ dAMP [periplasm] | several | - | ECDH10B_0223 or ECDH10B_0999 or ECDH10B_1500 or ECDH10B_2372 | -
1,5-Diaminopentane transport via diffusion (extracellular to periplasm) | 1,5-Diaminopentane [extracellular space] ⇌ 1,5-Diaminopentane [periplasm] | several | - | ECDH10B_0223 or ECDH10B_0999 or ECDH10B_1500 or ECDH10B_2372 | -
Decanoate transport via diffusion (extracellular to periplasm) | Decanoate (n-C10:0) [extracellular space] ⇌ Decanoate (n-C10:0) [periplasm] | several | - | ECDH10B_0223 or ECDH10B_0999 or ECDH10B_1500 or ECDH10B_2372 | -
dCMP transport via diffusion (extracellular to periplasm) | dCMP [extracellular space] ⇌ dCMP [periplasm] | several | - | ECDH10B_0223 or ECDH10B_0999 or ECDH10B_1500 or ECDH10B_2372 | -
2-dehydro-3-deoxy-D-gluconate transport via diffusion (extracellular to periplasm) | 2-Dehydro-3-deoxy-D-gluconate [extracellular space] ⇌ 2-Dehydro-3-deoxy-D-gluconate [periplasm] | several | - | ECDH10B_0999 or ECDH10B_1500 or ECDH10B_2372 or ECDH10B_0223 | -
dGMP transport via diffusion (extracellular to periplasm) | dGMP [extracellular space] ⇌ dGMP [periplasm] | several | - | ECDH10B_0223 or ECDH10B_0999 or ECDH10B_1500 or ECDH10B_2372 | -
deoxyguanosine transport via diffusion (extracellular to periplasm) | Deoxyguanosine [extracellular space] ⇌ Deoxyguanosine [periplasm] | several | - | ECDH10B_0223 or ECDH10B_0999 or ECDH10B_1500 or ECDH10B_2372 | -
Dihydroxyacetone transport via diffusion (extracellular to periplasm) | Dihydroxyacetone [extracellular space] ⇌ Dihydroxyacetone [periplasm] | several | - | ECDH10B_0223 or ECDH10B_0999 or ECDH10B_1500 or ECDH10B_2372 | -
dIMP transport via diffusion (extracellular to periplasm) | dIMP [extracellular space] ⇌ dIMP [periplasm] | several | - | ECDH10B_0223 or ECDH10B_0999 or ECDH10B_1500 or ECDH10B_2372 | -
deoxyinosine transport via diffusion (extracellular to periplasm) | Deoxyinosine [extracellular space] ⇌ Deoxyinosine [periplasm] | several | - | ECDH10B_0223 or ECDH10B_0999 or ECDH10B_1500 or ECDH10B_2372 | -
Dimethyl sulfoxide transport via diffusion (extracellular to periplasm) | Dimethyl sulfoxide [extracellular space] ⇌ Dimethyl sulfoxide [periplasm] | several | - | ECDH10B_0223 or ECDH10B_0999 or ECDH10B_1500 or ECDH10B_2372 | -
Dimethyl sulfide transport via diffusion (extracellular to periplasm) | Dimethyl sulfide [extracellular space] ⇌ Dimethyl sulfide [periplasm] | several | - | ECDH10B_0223 or ECDH10B_0999 or ECDH10B_1500 or ECDH10B_2372 | -
dopamine transport via diffusion (extracellular to periplasm) | Dopamine [extracellular space] ⇌ Dopamine [periplasm] | several | - | ECDH10B_0223 or ECDH10B_0999 or ECDH10B_1500 or ECDH10B_2372 | -
Doxorubicin transport via diffusion (extracellular to periplasm) | doxorubicin [extracellular space] ⇌ doxorubicin [periplasm] | several | - | ECDH10B_1500 or ECDH10B_2372 or ECDH10B_0999 or ECDH10B_0223 | -
D-serine transport via diffusion (extracellular to periplasm) | D-Serine [extracellular space] ⇌ D-Serine [periplasm] | several | - | ECDH10B_0223 or ECDH10B_0999 or ECDH10B_1500 or ECDH10B_2372 | -
dTMP transport via diffusion (extracellular to periplasm) | dTMP [extracellular space] ⇌ dTMP [periplasm] | several | - | ECDH10B_0223 or ECDH10B_0999 or ECDH10B_1500 or ECDH10B_2372 | -
dUMP transport via diffusion (extracellular to periplasm) | dUMP [extracellular space] ⇌ dUMP [periplasm] | several | - | ECDH10B_0223 or ECDH10B_0999 or ECDH10B_1500 or ECDH10B_2372 | -
ethanolamine transport via diffusion (extracellular) | Ethanolamine [extracellular space] ⇌ Ethanolamine [periplasm] | several | - | ECDH10B_0223 or ECDH10B_0999 or ECDH10B_1500 or ECDH10B_2372 | -
ethanesulfonate transport via diffusion (extracellular to periplasm) | ethanesulfonate [extracellular space] ⇌ ethanesulfonate [periplasm] | several | - | ECDH10B_0223 or ECDH10B_0999 or ECDH10B_1500 or ECDH10B_2372 | -
ethanol transport via diffusion (extracellular to periplasm) | Ethanol [extracellular space] ⇌ Ethanol [periplasm] | several | - | ECDH10B_0223 or ECDH10B_0999 or ECDH10B_1500 or ECDH10B_2372 | -
fructose 6-phosphate transport via diffusion (extracellular to periplasm) | D-Fructose 6-phosphate [extracellular space] ⇌ D-Fructose 6-phosphate [periplasm] | several | - | ECDH10B_0223 or ECDH10B_0999 or ECDH10B_1500 or ECDH10B_2372 | -
formaldehyde transport via diffusion (extracellular to periplasm) | Formaldehyde [extracellular space] ⇌ Formaldehyde [periplasm] | several | - | ECDH10B_0223 or ECDH10B_0999 or ECDH10B_1500 or ECDH10B_2372 | -
iron (II) transport via diffusion (extracellular to periplasm) | Fe2+ [extracellular space] ⇌ Fe2+ [periplasm] | several | - | ECDH10B_0223 or ECDH10B_0999 or ECDH10B_1500 or ECDH10B_2372 | -
iron (III) transport via diffusion (extracellular to periplasm) | Fe3+ [extracellular space] ⇌ Fe3+ [periplasm] | several | - | ECDH10B_0223 or ECDH10B_0999 or ECDH10B_1500 or ECDH10B_2372 | -
formate transport via diffusion (extracellular to periplasm) | Formate [extracellular space] ⇌ Formate [periplasm] | several | - | ECDH10B_0223 or ECDH10B_0999 or ECDH10B_1500 or ECDH10B_2372 | -
fructoselysine transporter via diffusion (extracellular) | fructoselysine [extracellular space] ⇌ fructoselysine [periplasm] | several | - | ECDH10B_0223 or ECDH10B_0999 or ECDH10B_1500 or ECDH10B_2372 | -
D-fructuronate transport via diffusion (extracellular) | D-Fructuronate [extracellular space] ⇌ D-Fructuronate [periplasm] | several | - | ECDH10B_0223 or ECDH10B_0999 or ECDH10B_1500 or ECDH10B_2372 | -
D-fructose transport via diffusion (extracellular to periplasm) | D-Fructose [extracellular space] ⇌ D-Fructose [periplasm] | several | - | ECDH10B_0223 or ECDH10B_0999 or ECDH10B_1500 or ECDH10B_2372 | -
L-fucose transport via diffusion (extracellular to periplasm) | L-Fucose [extracellular space] ⇌ L-Fucose [periplasm] | several | - | ECDH10B_0223 or ECDH10B_0999 or ECDH10B_1500 or ECDH10B_2372 | -
Fumarate transport via diffusion (extracellular to periplasm) | Fumarate [extracellular space] ⇌ Fumarate [periplasm] | several | - | ECDH10B_0223 or ECDH10B_0999 or ECDH10B_1500 or ECDH10B_2372 | -
Fusidic acid transport via diffusion (extracellular to periplasm) | fusidic acid [extracellular space] ⇌ fusidic acid [periplasm] | several | - | ECDH10B_1500 or ECDH10B_2372 or ECDH10B_0999 or ECDH10B_0223 | -
D-glucose 1-phosphate transport via diffusion | D-Glucose 1-phosphate [extracellular space] ⇌ D-Glucose 1-phosphate [periplasm] | several | - | ECDH10B_0223 or ECDH10B_0999 or ECDH10B_1500 or ECDH10B_2372 | -
glycero-3-phosphocholine transport via diffusion (extracellular to periplasm) | sn-Glycero-3-phosphocholine [extracellular space] ⇌ sn-Glycero-3-phosphocholine [periplasm] | several | - | ECDH10B_0223 or ECDH10B_0999 or ECDH10B_1500 or ECDH10B_2372 | -
glycero-3-phosphoethanolamine transport via diffusion (extracellular to periplasm) | sn-Glycero-3-phosphoethanolamine [extracellular space] ⇌ sn-Glycero-3-phosphoethanolamine [periplasm] | several | - | ECDH10B_0999 or ECDH10B_1500 or ECDH10B_2372 or ECDH10B_0223 | -
glycerophoglycerol transport via diffusion (extracellular to periplasm) | Glycerophosphoglycerol [extracellular space] ⇌ Glycerophosphoglycerol [periplasm] | several | - | ECDH10B_0223 or ECDH10B_0999 or ECDH10B_1500 or ECDH10B_2372 | -
glycero-3-phospho-1-inositol transport via diffusion (extracellular to periplasm) | sn-Glycero-3-phospho-1-inositol [extracellular space] ⇌ sn-Glycero-3-phospho-1-inositol [periplasm] | several | - | ECDH10B_0223 or ECDH10B_0999 or ECDH10B_1500 or ECDH10B_2372 | -
glycerophosphserine transport via diffusion (extracellular to periplasm) | Glycerophosphoserine [extracellular space] ⇌ Glycerophosphoserine [periplasm] | several | - | ECDH10B_0223 or ECDH10B_0999 or ECDH10B_1500 or ECDH10B_2372 | -
glucose 6-phosphate transport via diffusion (extracellular to periplasm) | D-Glucose 6-phosphate [extracellular space] ⇌ D-Glucose 6-phosphate [periplasm] | several | - | ECDH10B_0223 or ECDH10B_0999 or ECDH10B_1500 or ECDH10B_2372 | -
D-galactose 1-phosphate transport via diffusion (extracellular to periplasm) | alpha-D-Galactose 1-phosphate [extracellular space] ⇌ alpha-D-Galactose 1-phosphate [periplasm] | several | - | ECDH10B_0223 or ECDH10B_0999 or ECDH10B_1500 or ECDH10B_2372 | -
beta D-galactose transport via diffusion (extracellular to periplasm) | beta D-Galactose [extracellular space] ⇌ beta D-Galactose [periplasm] | several | - | ECDH10B_0223 or ECDH10B_0999 or ECDH10B_1500 or ECDH10B_2372 | -
L-galactonate transport via diffusion (extracellular to periplasm) | L-Galactonate [extracellular space] ⇌ L-Galactonate [periplasm] | several | - | ECDH10B_2372 or ECDH10B_1500 or ECDH10B_0999 or ECDH10B_0223 | -
D-galactonate transport via diffusion (extracellular to periplasm) | D-Galactonate [extracellular space] ⇌ D-Galactonate [periplasm] | several | - | ECDH10B_0223 or ECDH10B_0999 or ECDH10B_1500 or ECDH10B_2372 | -
D-galactarte transport via diffusion (extracellular to periplasm) | D-Galactarate [extracellular space] ⇌ D-Galactarate [periplasm] | several | - | ECDH10B_0223 or ECDH10B_0999 or ECDH10B_1500 or ECDH10B_2372 | -
Galactitol transport via diffusion (extracellular to periplasm) | Galactitol [extracellular space] ⇌ Galactitol [periplasm] | several | - | ECDH10B_0223 or ECDH10B_0999 or ECDH10B_1500 or ECDH10B_2372 | -
D-galacturonate transport via diffusion (extracellular to periplasm) | D-Galacturonate [extracellular space] ⇌ D-Galacturonate [periplasm] | several | - | ECDH10B_0223 or ECDH10B_0999 or ECDH10B_1500 or ECDH10B_2372 | -
D-galactose transport via diffusion (extracellular to periplasm) | D-Galactose [extracellular space] ⇌ D-Galactose [periplasm] | several | - | ECDH10B_0223 or ECDH10B_0999 or ECDH10B_1500 or ECDH10B_2372 | -
D-glucosamine 6-phosphate transport via diffusion (extracellular to periplasm) | D-Glucosamine 6-phosphate [extracellular space] ⇌ D-Glucosamine 6-phosphate [periplasm] | several | - | ECDH10B_0223 or ECDH10B_0999 or ECDH10B_1500 or ECDH10B_2372 | -
D-glucosamine transport via diffusion (extracellular to periplasm) | D-Glucosamine [extracellular space] ⇌ D-Glucosamine [periplasm] | several | - | ECDH10B_0223 or ECDH10B_0999 or ECDH10B_1500 or ECDH10B_2372 | -
gamma-butyrobetaine transport via diffusion (extracellular to periplasm) | gamma-butyrobetaine [extracellular space] ⇌ gamma-butyrobetaine [periplasm] | several | - | ECDH10B_0223 or ECDH10B_0999 or ECDH10B_1500 or ECDH10B_2372 | -
GDP transport via diffusion (extracellular to periplasm) | GDP [extracellular space] ⇌ GDP [periplasm] | several | - | ECDH10B_1500 or ECDH10B_2372 or ECDH10B_0999 or ECDH10B_0223 | -
D-gluconate transport via diffusion (extracellular to periplasm) | D-Gluconate [extracellular space] ⇌ D-Gluconate [periplasm] | several | - | ECDH10B_0223 or ECDH10B_0999 or ECDH10B_1500 or ECDH10B_2372 | -
D-glucarate transport via diffusion (extracellular to periplasm) | D-Glucarate [extracellular space] ⇌ D-Glucarate [periplasm] | several | - | ECDH10B_0223 or ECDH10B_0999 or ECDH10B_1500 or ECDH10B_2372 | -
D-glucuronate 1-phosphate transport via diffusion (extracellular to periplasm) | D-Glucuronate 1-phosphate [extracellular space] ⇌ D-Glucuronate 1-phosphate [periplasm] | several | - | ECDH10B_0223 or ECDH10B_0999 or ECDH10B_1500 or ECDH10B_2372 | -
D-glucuronat transport via diffusion (extracellular to periplasm) | D-Glucuronate [extracellular space] ⇌ D-Glucuronate [periplasm] | several | - | ECDH10B_0223 or ECDH10B_0999 or ECDH10B_1500 or ECDH10B_2372 | -
glucose transport via diffusion (extracellular to periplasm) | D-Glucose [extracellular space] ⇌ D-Glucose [periplasm] | several | - | ECDH10B_0223 or ECDH10B_0999 or ECDH10B_1500 or ECDH10B_2372 | -
L-glutamine transport via diffusion (extracellular to periplasm) | L-Glutamine [extracellular space] ⇌ L-Glutamine [periplasm] | several | - | ECDH10B_0223 or ECDH10B_0999 or ECDH10B_1500 or ECDH10B_2372 | -
L-glutamate transport via diffusion (extracellular to periplasm) | L-Glutamate [extracellular space] ⇌ L-Glutamate [periplasm] | several | - | ECDH10B_0223 or ECDH10B_0999 or ECDH10B_1500 or ECDH10B_2372 | -
Glyceraldehyde transport via diffusion (extracellular to periplasm) | D-Glyceraldehyde [extracellular space] ⇌ D-Glyceraldehyde [periplasm] | several | - | ECDH10B_0223 or ECDH10B_0999 or ECDH10B_1500 or ECDH10B_2372 | -
Glycine betaine transport via diffusion (extracellular to periplasm) | Glycine betaine [extracellular space] ⇌ Glycine betaine [periplasm] | several | - | ECDH10B_0223 or ECDH10B_0999 or ECDH10B_1500 or ECDH10B_2372 | -
Glycerol-2-phosphate transport via diffusion (extracellular to periplasm) | Glycerol 2-phosphate [extracellular space] ⇌ Glycerol 2-phosphate [periplasm] | several | - | ECDH10B_2372 or ECDH10B_0223 or ECDH10B_0999 or ECDH10B_1500 | -

Subsystem: Transport, Outer Membrane Porin